# Cardiolipin Biosynthesis CL(10:0/i-18:0/23:0/a-25:0) (PW183815)

Organism: Homo sapiens
Category: Metabolic

## Description
Cardiolipin (CL) is an important component of the inner mitochondrial membrane where it constitutes about 20% of the total lipid composition. It is essential for the optimal function of numerous enzymes that are involved in mitochondrial energy metabolism (Wikipedia). Cardiolipin biosynthesis occurs mainly in the mitochondria, but there also exists an alternative synthesis route for CDP-diacylglycerol that takes place in the endoplasmic reticulum. This second route may supplement this pathway. All membrane-localized enzymes are coloured dark green in the image. First, dihydroxyacetone phosphate (or glycerone phosphate) from glycolysis is used by the cytosolic enzyme glycerol-3-phosphate dehydrogenase [NAD(+)] to synthesize sn-glycerol 3-phosphate. Second, the mitochondrial outer membrane enzyme glycerol-3-phosphate acyltransferase esterifies an acyl-group to the sn-1 position of sn-glycerol 3-phosphate to form 1-acyl-sn-glycerol 3-phosphate (lysophosphatidic acid or LPA). Third, the enzyme 1-acyl-sn-glycerol-3-phosphate acyltransferase converts LPA into phosphatidic acid (PA or 1,2-diacyl-sn-glycerol 3-phosphate) by esterifying an acyl-group to the sn-2 position of the glycerol backbone. PA is then transferred to the inner mitochondrial membrane to continue cardiolipin synthesis. Fourth, magnesium-dependent phosphatidate cytidylyltransferase catalyzes the conversion of PA into CDP-diacylglycerol. Fifth, CDP-diacylglycerol--glycerol-3-phosphate 3-phosphatidyltransferase synthesizes phosphatidylglycerophosphate (PGP). Sixth, phosphatidylglycerophosphatase and protein-tyrosine phosphatase dephosphorylates PGP to form phosphatidylglycerol (PG). Last, cardiolipin synthase catalyzes the synthesis of cardiolipin by transferring a phosphatidyl group from a second CDP-diacylglycerol to PG. It requires a divalent metal cation cofactor.

## References
PMID 16678169, PMID 21173190, PMID 22409430, PMID 18238778, PMID 16460752